Organism: Saccharomyces cerevisiae S288C

## Reactions catalysed
CL(14:1(11Z)/22:1(9Z)/14:1(9Z)/22:1(11Z)) + Water => (11Z)-Tetradecenoic acid + MLCL(0:0/22:1(9Z)/14:1(9Z)/22:1(11Z))
CL(14:1(11Z)/22:1(9Z)/14:1(9Z)/22:1(9Z)) + Water => (11Z)-Tetradecenoic acid + MLCL(0:0/22:1(9Z)/14:1(9Z)/22:1(9Z))
CL(14:1(9Z)/14:1(11Z)/14:1(11Z)/18:0) + Water => Myristoleic acid + MLCL(0:0/14:1(11Z)/14:1(11Z)/18:0)
CL(14:1(9Z)/14:1(11Z)/14:1(11Z)/18:1(11Z)) + Water => Myristoleic acid + MLCL(0:0/14:1(11Z)/14:1(11Z)/18:1(11Z))
CL(14:1(9Z)/14:1(11Z)/14:1(11Z)/18:1(9Z)) + Water => Myristoleic acid + MLCL(0:0/14:1(11Z)/14:1(11Z)/18:1(9Z))
CL(14:1(9Z)/14:1(11Z)/14:1(11Z)/20:0) + Water => Myristoleic acid + MLCL(0:0/14:1(11Z)/14:1(11Z)/20:0)
CL(14:1(9Z)/14:1(11Z)/14:1(11Z)/20:1(11Z)) + Water => Myristoleic acid + MLCL(0:0/14:1(11Z)/14:1(11Z)/20:1(11Z))
CL(14:1(9Z)/14:1(11Z)/14:1(11Z)/20:1(13Z)) + Water => Myristoleic acid + MLCL(0:0/14:1(11Z)/14:1(11Z)/20:1(13Z))
CL(14:1(9Z)/14:1(11Z)/14:1(11Z)/22:0) + Water => Myristoleic acid + MLCL(0:0/14:1(11Z)/14:1(11Z)/22:0)
CL(14:1(9Z)/14:1(11Z)/14:1(11Z)/22:1(11Z)) + Water => Myristoleic acid + MLCL(0:0/14:1(11Z)/14:1(11Z)/22:1(11Z))
CL(14:1(9Z)/14:1(11Z)/14:1(11Z)/22:1(9Z)) + Water => Myristoleic acid + MLCL(0:0/14:1(11Z)/14:1(11Z)/22:1(9Z))
CL(14:1(9Z)/14:1(11Z)/14:1(11Z)/24:0) + Water => Myristoleic acid + MLCL(0:0/14:1(11Z)/14:1(11Z)/24:0)
CL(14:1(9Z)/14:1(11Z)/14:1(11Z)/24:1(11Z)) + Water => Myristoleic acid + MLCL(0:0/14:1(11Z)/14:1(11Z)/24:1(11Z))
CL(14:1(9Z)/14:1(11Z)/14:1(11Z)/24:1(9Z)) + Water => Myristoleic acid + MLCL(0:0/14:1(11Z)/14:1(11Z)/24:1(9Z))
CL(14:1(9Z)/14:1(11Z)/14:1(11Z)/26:0) + Water => Myristoleic acid + MLCL(0:0/14:1(11Z)/14:1(11Z)/26:0)
CL(14:1(9Z)/14:1(11Z)/14:1(11Z)/26:1(11Z)) + Water => Myristoleic acid + MLCL(0:0/14:1(11Z)/14:1(11Z)/26:1(11Z))
CL(14:1(9Z)/14:1(11Z)/14:1(11Z)/26:1(9Z)) + Water => Myristoleic acid + MLCL(0:0/14:1(11Z)/14:1(11Z)/26:1(9Z))
CL(14:1(9Z)/14:1(11Z)/14:1(11Z)/28:0) + Water => Myristoleic acid + MLCL(0:0/14:1(11Z)/14:1(11Z)/28:0)
CL(14:1(9Z)/14:1(11Z)/14:1(11Z)/28:1(11Z)) + Water => Myristoleic acid + MLCL(0:0/14:1(11Z)/14:1(11Z)/28:1(11Z))
CL(14:1(9Z)/14:1(11Z)/14:1(11Z)/28:1(9Z)) + Water => Myristoleic acid + MLCL(0:0/14:1(11Z)/14:1(11Z)/28:1(9Z))
CL(14:1(9Z)/14:1(11Z)/14:1(11Z)/30:0) + Water => Myristoleic acid + MLCL(0:0/14:1(11Z)/14:1(11Z)/30:0)
CL(14:1(9Z)/14:1(11Z)/14:1(9Z)/18:0) + Water => Myristoleic acid + MLCL(0:0/14:1(11Z)/14:1(9Z)/18:0)
CL(14:1(9Z)/14:1(11Z)/14:1(9Z)/18:1(11Z)) + Water => Myristoleic acid + MLCL(0:0/14:1(11Z)/14:1(9Z)/18:1(11Z))
CL(14:1(9Z)/14:1(11Z)/14:1(9Z)/18:1(9Z)) + Water => Myristoleic acid + MLCL(0:0/14:1(11Z)/14:1(9Z)/18:1(9Z))
CL(14:1(9Z)/14:1(11Z)/14:1(9Z)/20:0) + Water => Myristoleic acid + MLCL(0:0/14:1(11Z)/14:1(9Z)/20:0)
CL(14:1(9Z)/14:1(11Z)/14:1(9Z)/20:1(11Z)) + Water => Myristoleic acid + MLCL(0:0/14:1(11Z)/14:1(9Z)/20:1(11Z))
CL(14:1(9Z)/14:1(11Z)/14:1(9Z)/20:1(13Z)) + Water => Myristoleic acid + MLCL(0:0/14:1(11Z)/14:1(9Z)/20:1(13Z))
CL(14:1(9Z)/14:1(11Z)/14:1(9Z)/22:0) + Water => Myristoleic acid + MLCL(0:0/14:1(11Z)/14:1(9Z)/22:0)
CL(14:1(9Z)/14:1(11Z)/14:1(9Z)/22:1(11Z)) + Water => Myristoleic acid + MLCL(0:0/14:1(11Z)/14:1(9Z)/22:1(11Z))
CL(14:1(9Z)/14:1(11Z)/14:1(9Z)/22:1(9Z)) + Water => Myristoleic acid + MLCL(0:0/14:1(11Z)/14:1(9Z)/22:1(9Z))
CL(14:1(9Z)/14:1(11Z)/14:1(9Z)/24:0) + Water => Myristoleic acid + MLCL(0:0/14:1(11Z)/14:1(9Z)/24:0)
CL(14:1(9Z)/14:1(11Z)/14:1(9Z)/24:1(11Z)) + Water => Myristoleic acid + MLCL(0:0/14:1(11Z)/14:1(9Z)/24:1(11Z))
CL(14:1(9Z)/14:1(11Z)/14:1(9Z)/24:1(9Z)) + Water => Myristoleic acid + MLCL(0:0/14:1(11Z)/14:1(9Z)/24:1(9Z))
CL(14:1(9Z)/14:1(11Z)/14:1(9Z)/26:0) + Water => Myristoleic acid + MLCL(0:0/14:1(11Z)/14:1(9Z)/26:0)
CL(14:1(9Z)/14:1(11Z)/14:1(9Z)/26:1(11Z)) + Water => Myristoleic acid + MLCL(0:0/14:1(11Z)/14:1(9Z)/26:1(11Z))
CL(14:1(9Z)/14:1(11Z)/14:1(9Z)/26:1(9Z)) + Water => Myristoleic acid + MLCL(0:0/14:1(11Z)/14:1(9Z)/26:1(9Z))
CL(14:1(9Z)/14:1(11Z)/14:1(9Z)/28:0) + Water => Myristoleic acid + MLCL(0:0/14:1(11Z)/14:1(9Z)/28:0)
CL(14:1(9Z)/14:1(11Z)/14:1(9Z)/28:1(11Z)) + Water => Myristoleic acid + MLCL(0:0/14:1(11Z)/14:1(9Z)/28:1(11Z))
CL(14:1(9Z)/14:1(11Z)/14:1(9Z)/28:1(9Z)) + Water => Myristoleic acid + MLCL(0:0/14:1(11Z)/14:1(9Z)/28:1(9Z))
CL(14:1(9Z)/14:1(11Z)/14:1(9Z)/30:0) + Water => Myristoleic acid + MLCL(0:0/14:1(11Z)/14:1(9Z)/30:0)
CL(14:1(9Z)/14:1(11Z)/15:0/23:1(11Z)) + Water => Myristoleic acid + MLCL(0:0/14:1(11Z)/15:0/23:1(11Z))
CL(14:1(9Z)/14:1(11Z)/15:0/23:1(9Z)) + Water => Myristoleic acid + MLCL(0:0/14:1(11Z)/15:0/23:1(9Z))
CL(14:1(9Z)/14:1(11Z)/15:0/25:0) + Water => Myristoleic acid + MLCL(0:0/14:1(11Z)/15:0/25:0)
CL(14:1(9Z)/14:1(11Z)/15:0/25:1(11Z)) + Water => Myristoleic acid + MLCL(0:0/14:1(11Z)/15:0/25:1(11Z))
CL(14:1(9Z)/14:1(11Z)/15:0/25:1(9Z)) + Water => Myristoleic acid + MLCL(0:0/14:1(11Z)/15:0/25:1(9Z))
CL(14:1(9Z)/14:1(11Z)/15:0/27:0) + Water => Myristoleic acid + MLCL(0:0/14:1(11Z)/15:0/27:0)
CL(14:1(9Z)/14:1(11Z)/15:0/27:1(11Z)) + Water => Myristoleic acid + MLCL(0:0/14:1(11Z)/15:0/27:1(11Z))
CL(14:1(9Z)/14:1(11Z)/15:0/27:1(9Z)) + Water => Myristoleic acid + MLCL(0:0/14:1(11Z)/15:0/27:1(9Z))
CL(14:1(9Z)/14:1(11Z)/15:0/29:0) + Water => Myristoleic acid + MLCL(0:0/14:1(11Z)/15:0/29:0)
CL(14:1(9Z)/14:1(11Z)/15:1(11Z)/23:1(11Z)) + Water => Myristoleic acid + MLCL(0:0/14:1(11Z)/15:1(11Z)/23:1(11Z))
CL(14:1(9Z)/14:1(11Z)/15:1(11Z)/23:1(9Z)) + Water => Myristoleic acid + MLCL(0:0/14:1(11Z)/15:1(11Z)/23:1(9Z))
CL(14:1(9Z)/14:1(11Z)/15:1(11Z)/25:0) + Water => Myristoleic acid + MLCL(0:0/14:1(11Z)/15:1(11Z)/25:0)
CL(14:1(9Z)/14:1(11Z)/15:1(11Z)/25:1(11Z)) + Water => Myristoleic acid + MLCL(0:0/14:1(11Z)/15:1(11Z)/25:1(11Z))
CL(14:1(9Z)/14:1(11Z)/15:1(11Z)/25:1(9Z)) + Water => Myristoleic acid + MLCL(0:0/14:1(11Z)/15:1(11Z)/25:1(9Z))
CL(14:1(9Z)/14:1(11Z)/15:1(11Z)/27:0) + Water => Myristoleic acid + MLCL(0:0/14:1(11Z)/15:1(11Z)/27:0)
CL(14:1(9Z)/14:1(11Z)/15:1(11Z)/27:1(11Z)) + Water => Myristoleic acid + MLCL(0:0/14:1(11Z)/15:1(11Z)/27:1(11Z))
CL(14:1(9Z)/14:1(11Z)/15:1(11Z)/27:1(9Z)) + Water => Myristoleic acid + MLCL(0:0/14:1(11Z)/15:1(11Z)/27:1(9Z))
CL(14:1(9Z)/14:1(11Z)/15:1(11Z)/29:0) + Water => Myristoleic acid + MLCL(0:0/14:1(11Z)/15:1(11Z)/29:0)
CL(14:1(9Z)/14:1(11Z)/15:1(9Z)/23:1(11Z)) + Water => Myristoleic acid + MLCL(0:0/14:1(11Z)/15:1(9Z)/23:1(11Z))
CL(14:1(9Z)/14:1(11Z)/15:1(9Z)/23:1(9Z)) + Water => Myristoleic acid + MLCL(0:0/14:1(11Z)/15:1(9Z)/23:1(9Z))
CL(14:1(9Z)/14:1(11Z)/15:1(9Z)/25:0) + Water => Myristoleic acid + MLCL(0:0/14:1(11Z)/15:1(9Z)/25:0)
CL(14:1(9Z)/14:1(11Z)/15:1(9Z)/25:1(11Z)) + Water => Myristoleic acid + MLCL(0:0/14:1(11Z)/15:1(9Z)/25:1(11Z))
CL(14:1(9Z)/14:1(11Z)/15:1(9Z)/25:1(9Z)) + Water => Myristoleic acid + MLCL(0:0/14:1(11Z)/15:1(9Z)/25:1(9Z))
CL(14:1(9Z)/14:1(11Z)/15:1(9Z)/27:0) + Water => Myristoleic acid + MLCL(0:0/14:1(11Z)/15:1(9Z)/27:0)
CL(14:1(9Z)/14:1(11Z)/15:1(9Z)/27:1(11Z)) + Water => Myristoleic acid + MLCL(0:0/14:1(11Z)/15:1(9Z)/27:1(11Z))
CL(14:1(9Z)/14:1(11Z)/15:1(9Z)/27:1(9Z)) + Water => Myristoleic acid + MLCL(0:0/14:1(11Z)/15:1(9Z)/27:1(9Z))
CL(14:1(9Z)/14:1(11Z)/15:1(9Z)/29:0) + Water => Myristoleic acid + MLCL(0:0/14:1(11Z)/15:1(9Z)/29:0)
CL(14:1(9Z)/14:1(11Z)/16:0/16:1(11Z)) + Water => Myristoleic acid + MLCL(0:0/14:1(11Z)/16:0/16:1(11Z))
CL(14:1(9Z)/14:1(11Z)/16:0/16:1(9Z)) + Water => Myristoleic acid + MLCL(0:0/14:1(11Z)/16:0/16:1(9Z))
CL(14:1(9Z)/14:1(11Z)/16:0/18:0) + Water => Myristoleic acid + MLCL(0:0/14:1(11Z)/16:0/18:0)
CL(14:1(9Z)/14:1(11Z)/16:0/18:1(11Z)) + Water => Myristoleic acid + MLCL(0:0/14:1(11Z)/16:0/18:1(11Z))
CL(14:1(9Z)/14:1(11Z)/16:0/18:1(9Z)) + Water => Myristoleic acid + MLCL(0:0/14:1(11Z)/16:0/18:1(9Z))
CL(14:1(9Z)/14:1(11Z)/16:0/20:0) + Water => Myristoleic acid + MLCL(0:0/14:1(11Z)/16:0/20:0)
CL(14:1(9Z)/14:1(11Z)/16:0/20:1(11Z)) + Water => Myristoleic acid + MLCL(0:0/14:1(11Z)/16:0/20:1(11Z))
CL(14:1(9Z)/14:1(11Z)/16:0/20:1(13Z)) + Water => Myristoleic acid + MLCL(0:0/14:1(11Z)/16:0/20:1(13Z))
CL(14:1(9Z)/14:1(11Z)/16:0/22:0) + Water => Myristoleic acid + MLCL(0:0/14:1(11Z)/16:0/22:0)
CL(14:1(9Z)/14:1(11Z)/16:0/22:1(11Z)) + Water => Myristoleic acid + MLCL(0:0/14:1(11Z)/16:0/22:1(11Z))
CL(14:1(9Z)/14:1(11Z)/16:0/22:1(9Z)) + Water => Myristoleic acid + MLCL(0:0/14:1(11Z)/16:0/22:1(9Z))
CL(14:1(9Z)/14:1(11Z)/16:0/24:0) + Water => Myristoleic acid + MLCL(0:0/14:1(11Z)/16:0/24:0)
CL(14:1(9Z)/14:1(11Z)/16:0/24:1(11Z)) + Water => Myristoleic acid + MLCL(0:0/14:1(11Z)/16:0/24:1(11Z))
CL(14:1(9Z)/14:1(11Z)/16:0/24:1(9Z)) + Water => Myristoleic acid + MLCL(0:0/14:1(11Z)/16:0/24:1(9Z))
CL(14:1(9Z)/14:1(11Z)/16:0/26:0) + Water => Myristoleic acid + MLCL(0:0/14:1(11Z)/16:0/26:0)
CL(14:1(9Z)/14:1(11Z)/16:0/26:1(11Z)) + Water => Myristoleic acid + MLCL(0:0/14:1(11Z)/16:0/26:1(11Z))
CL(14:1(9Z)/14:1(11Z)/16:0/26:1(9Z)) + Water => Myristoleic acid + MLCL(0:0/14:1(11Z)/16:0/26:1(9Z))
CL(14:1(9Z)/14:1(11Z)/16:0/28:0) + Water => Myristoleic acid + MLCL(0:0/14:1(11Z)/16:0/28:0)
CL(14:1(9Z)/14:1(11Z)/16:0/28:1(11Z)) + Water => Myristoleic acid + MLCL(0:0/14:1(11Z)/16:0/28:1(11Z))
CL(14:1(9Z)/14:1(11Z)/16:0/28:1(9Z)) + Water => Myristoleic acid + MLCL(0:0/14:1(11Z)/16:0/28:1(9Z))
CL(14:1(9Z)/14:1(11Z)/16:1(11Z)/18:0) + Water => Myristoleic acid + MLCL(0:0/14:1(11Z)/16:1(11Z)/18:0)
CL(14:1(9Z)/14:1(11Z)/16:1(11Z)/18:1(11Z)) + Water => Myristoleic acid + MLCL(0:0/14:1(11Z)/16:1(11Z)/18:1(11Z))
CL(14:1(9Z)/14:1(11Z)/16:1(11Z)/18:1(9Z)) + Water => Myristoleic acid + MLCL(0:0/14:1(11Z)/16:1(11Z)/18:1(9Z))
CL(14:1(9Z)/14:1(11Z)/16:1(11Z)/20:0) + Water => Myristoleic acid + MLCL(0:0/14:1(11Z)/16:1(11Z)/20:0)
CL(14:1(9Z)/14:1(11Z)/16:1(11Z)/20:1(11Z)) + Water => Myristoleic acid + MLCL(0:0/14:1(11Z)/16:1(11Z)/20:1(11Z))
CL(14:1(9Z)/14:1(11Z)/16:1(11Z)/20:1(13Z)) + Water => Myristoleic acid + MLCL(0:0/14:1(11Z)/16:1(11Z)/20:1(13Z))
CL(14:1(9Z)/14:1(11Z)/16:1(11Z)/22:0) + Water => Myristoleic acid + MLCL(0:0/14:1(11Z)/16:1(11Z)/22:0)
CL(14:1(9Z)/14:1(11Z)/16:1(11Z)/22:1(11Z)) + Water => Myristoleic acid + MLCL(0:0/14:1(11Z)/16:1(11Z)/22:1(11Z))
CL(14:1(9Z)/14:1(11Z)/16:1(11Z)/22:1(9Z)) + Water => Myristoleic acid + MLCL(0:0/14:1(11Z)/16:1(11Z)/22:1(9Z))
CL(14:1(9Z)/14:1(11Z)/16:1(11Z)/24:0) + Water => Myristoleic acid + MLCL(0:0/14:1(11Z)/16:1(11Z)/24:0)
CL(14:1(9Z)/14:1(11Z)/16:1(11Z)/24:1(11Z)) + Water => Myristoleic acid + MLCL(0:0/14:1(11Z)/16:1(11Z)/24:1(11Z))
CL(14:1(9Z)/14:1(11Z)/16:1(11Z)/24:1(9Z)) + Water => Myristoleic acid + MLCL(0:0/14:1(11Z)/16:1(11Z)/24:1(9Z))
CL(14:1(9Z)/14:1(11Z)/16:1(11Z)/26:0) + Water => Myristoleic acid + MLCL(0:0/14:1(11Z)/16:1(11Z)/26:0)
CL(14:1(9Z)/14:1(11Z)/16:1(11Z)/26:1(11Z)) + Water => Myristoleic acid + MLCL(0:0/14:1(11Z)/16:1(11Z)/26:1(11Z))
CL(14:1(9Z)/14:1(11Z)/16:1(11Z)/26:1(9Z)) + Water => Myristoleic acid + MLCL(0:0/14:1(11Z)/16:1(11Z)/26:1(9Z))
CL(14:1(9Z)/14:1(11Z)/16:1(11Z)/28:0) + Water => Myristoleic acid + MLCL(0:0/14:1(11Z)/16:1(11Z)/28:0)
CL(14:1(9Z)/14:1(11Z)/16:1(11Z)/28:1(11Z)) + Water => Myristoleic acid + MLCL(0:0/14:1(11Z)/16:1(11Z)/28:1(11Z))
CL(14:1(9Z)/14:1(11Z)/16:1(11Z)/28:1(9Z)) + Water => Myristoleic acid + MLCL(0:0/14:1(11Z)/16:1(11Z)/28:1(9Z))
CL(14:1(9Z)/14:1(11Z)/16:1(9Z)/18:0) + Water => Myristoleic acid + MLCL(0:0/14:1(11Z)/16:1(9Z)/18:0)
CL(14:1(9Z)/14:1(11Z)/16:1(9Z)/18:1(11Z)) + Water => Myristoleic acid + MLCL(0:0/14:1(11Z)/16:1(9Z)/18:1(11Z))
CL(14:1(9Z)/14:1(11Z)/16:1(9Z)/18:1(9Z)) + Water => Myristoleic acid + MLCL(0:0/14:1(11Z)/16:1(9Z)/18:1(9Z))
CL(14:1(9Z)/14:1(11Z)/16:1(9Z)/20:0) + Water => Myristoleic acid + MLCL(0:0/14:1(11Z)/16:1(9Z)/20:0)
CL(14:1(9Z)/14:1(11Z)/16:1(9Z)/20:1(11Z)) + Water => Myristoleic acid + MLCL(0:0/14:1(11Z)/16:1(9Z)/20:1(11Z))
CL(14:1(9Z)/14:1(11Z)/16:1(9Z)/20:1(13Z)) + Water => Myristoleic acid + MLCL(0:0/14:1(11Z)/16:1(9Z)/20:1(13Z))
CL(14:1(9Z)/14:1(11Z)/16:1(9Z)/22:0) + Water => Myristoleic acid + MLCL(0:0/14:1(11Z)/16:1(9Z)/22:0)
CL(14:1(9Z)/14:1(11Z)/16:1(9Z)/22:1(11Z)) + Water => Myristoleic acid + MLCL(0:0/14:1(11Z)/16:1(9Z)/22:1(11Z))
CL(14:1(9Z)/14:1(11Z)/16:1(9Z)/22:1(9Z)) + Water => Myristoleic acid + MLCL(0:0/14:1(11Z)/16:1(9Z)/22:1(9Z))
CL(14:1(9Z)/14:1(11Z)/16:1(9Z)/24:0) + Water => Myristoleic acid + MLCL(0:0/14:1(11Z)/16:1(9Z)/24:0)
CL(14:1(9Z)/14:1(11Z)/16:1(9Z)/24:1(11Z)) + Water => Myristoleic acid + MLCL(0:0/14:1(11Z)/16:1(9Z)/24:1(11Z))
CL(14:1(9Z)/14:1(11Z)/16:1(9Z)/24:1(9Z)) + Water => Myristoleic acid + MLCL(0:0/14:1(11Z)/16:1(9Z)/24:1(9Z))
CL(14:1(9Z)/14:1(11Z)/16:1(9Z)/26:0) + Water => Myristoleic acid + MLCL(0:0/14:1(11Z)/16:1(9Z)/26:0)
CL(14:1(9Z)/14:1(11Z)/16:1(9Z)/26:1(11Z)) + Water => Myristoleic acid + MLCL(0:0/14:1(11Z)/16:1(9Z)/26:1(11Z))
CL(14:1(9Z)/14:1(11Z)/16:1(9Z)/26:1(9Z)) + Water => Myristoleic acid + MLCL(0:0/14:1(11Z)/16:1(9Z)/26:1(9Z))
CL(14:1(9Z)/14:1(11Z)/16:1(9Z)/28:0) + Water => Myristoleic acid + MLCL(0:0/14:1(11Z)/16:1(9Z)/28:0)
CL(14:1(9Z)/14:1(11Z)/16:1(9Z)/28:1(11Z)) + Water => Myristoleic acid + MLCL(0:0/14:1(11Z)/16:1(9Z)/28:1(11Z))
CL(14:1(9Z)/14:1(11Z)/16:1(9Z)/28:1(9Z)) + Water => Myristoleic acid + MLCL(0:0/14:1(11Z)/16:1(9Z)/28:1(9Z))
CL(14:1(9Z)/14:1(11Z)/18:0/18:1(11Z)) + Water => Myristoleic acid + MLCL(0:0/14:1(11Z)/18:0/18:1(11Z))
CL(14:1(9Z)/14:1(11Z)/18:0/18:1(9Z)) + Water => Myristoleic acid + MLCL(0:0/14:1(11Z)/18:0/18:1(9Z))
CL(14:1(9Z)/14:1(11Z)/18:0/20:0) + Water => Myristoleic acid + MLCL(0:0/14:1(11Z)/18:0/20:0)
CL(14:1(9Z)/14:1(11Z)/18:0/20:1(11Z)) + Water => Myristoleic acid + MLCL(0:0/14:1(11Z)/18:0/20:1(11Z))
CL(14:1(9Z)/14:1(11Z)/18:0/20:1(13Z)) + Water => Myristoleic acid + MLCL(0:0/14:1(11Z)/18:0/20:1(13Z))
CL(14:1(9Z)/14:1(11Z)/18:0/22:0) + Water => Myristoleic acid + MLCL(0:0/14:1(11Z)/18:0/22:0)
CL(14:1(9Z)/14:1(11Z)/18:0/22:1(11Z)) + Water => Myristoleic acid + MLCL(0:0/14:1(11Z)/18:0/22:1(11Z))
CL(14:1(9Z)/14:1(11Z)/18:0/22:1(9Z)) + Water => Myristoleic acid + MLCL(0:0/14:1(11Z)/18:0/22:1(9Z))
CL(14:1(9Z)/14:1(11Z)/18:0/24:0) + Water => Myristoleic acid + MLCL(0:0/14:1(11Z)/18:0/24:0)
CL(14:1(9Z)/14:1(11Z)/18:0/24:1(11Z)) + Water => Myristoleic acid + MLCL(0:0/14:1(11Z)/18:0/24:1(11Z))
CL(14:1(9Z)/14:1(11Z)/18:0/24:1(9Z)) + Water => Myristoleic acid + MLCL(0:0/14:1(11Z)/18:0/24:1(9Z))
CL(14:1(9Z)/14:1(11Z)/18:0/26:0) + Water => Myristoleic acid + MLCL(0:0/14:1(11Z)/18:0/26:0)
CL(14:1(9Z)/14:1(11Z)/18:0/26:1(11Z)) + Water => Myristoleic acid + MLCL(0:0/14:1(11Z)/18:0/26:1(11Z))
CL(14:1(9Z)/14:1(11Z)/18:0/26:1(9Z)) + Water => Myristoleic acid + MLCL(0:0/14:1(11Z)/18:0/26:1(9Z))
CL(14:1(9Z)/14:1(11Z)/18:1(11Z)/20:0) + Water => Myristoleic acid + MLCL(0:0/14:1(11Z)/18:1(11Z)/20:0)
CL(14:1(9Z)/14:1(11Z)/18:1(11Z)/20:1(11Z)) + Water => Myristoleic acid + MLCL(0:0/14:1(11Z)/18:1(11Z)/20:1(11Z))
CL(14:1(9Z)/14:1(11Z)/18:1(11Z)/20:1(13Z)) + Water => Myristoleic acid + MLCL(0:0/14:1(11Z)/18:1(11Z)/20:1(13Z))
CL(14:1(9Z)/14:1(11Z)/18:1(11Z)/22:0) + Water => Myristoleic acid + MLCL(0:0/14:1(11Z)/18:1(11Z)/22:0)
CL(14:1(9Z)/14:1(11Z)/18:1(11Z)/22:1(11Z)) + Water => Myristoleic acid + MLCL(0:0/14:1(11Z)/18:1(11Z)/22:1(11Z))
CL(14:1(9Z)/14:1(11Z)/18:1(11Z)/22:1(9Z)) + Water => Myristoleic acid + MLCL(0:0/14:1(11Z)/18:1(11Z)/22:1(9Z))
CL(14:1(9Z)/14:1(11Z)/18:1(11Z)/24:0) + Water => Myristoleic acid + MLCL(0:0/14:1(11Z)/18:1(11Z)/24:0)
CL(14:1(9Z)/14:1(11Z)/18:1(11Z)/24:1(11Z)) + Water => Myristoleic acid + MLCL(0:0/14:1(11Z)/18:1(11Z)/24:1(11Z))
CL(14:1(9Z)/14:1(11Z)/18:1(11Z)/24:1(9Z)) + Water => Myristoleic acid + MLCL(0:0/14:1(11Z)/18:1(11Z)/24:1(9Z))
CL(14:1(9Z)/14:1(11Z)/18:1(11Z)/26:0) + Water => Myristoleic acid + MLCL(0:0/14:1(11Z)/18:1(11Z)/26:0)
CL(14:1(9Z)/14:1(11Z)/18:1(11Z)/26:1(11Z)) + Water => Myristoleic acid + MLCL(0:0/14:1(11Z)/18:1(11Z)/26:1(11Z))
CL(14:1(9Z)/14:1(11Z)/18:1(11Z)/26:1(9Z)) + Water => Myristoleic acid + MLCL(0:0/14:1(11Z)/18:1(11Z)/26:1(9Z))
CL(14:1(9Z)/14:1(11Z)/18:1(9Z)/20:0) + Water => Myristoleic acid + MLCL(0:0/14:1(11Z)/18:1(9Z)/20:0)
CL(14:1(9Z)/14:1(11Z)/18:1(9Z)/20:1(11Z)) + Water => Myristoleic acid + MLCL(0:0/14:1(11Z)/18:1(9Z)/20:1(11Z))
CL(14:1(9Z)/14:1(11Z)/18:1(9Z)/20:1(13Z)) + Water => Myristoleic acid + MLCL(0:0/14:1(11Z)/18:1(9Z)/20:1(13Z))
CL(14:1(9Z)/14:1(11Z)/18:1(9Z)/22:0) + Water => Myristoleic acid + MLCL(0:0/14:1(11Z)/18:1(9Z)/22:0)
CL(14:1(9Z)/14:1(11Z)/18:1(9Z)/22:1(11Z)) + Water => Myristoleic acid + MLCL(0:0/14:1(11Z)/18:1(9Z)/22:1(11Z))
CL(14:1(9Z)/14:1(11Z)/18:1(9Z)/22:1(9Z)) + Water => Myristoleic acid + MLCL(0:0/14:1(11Z)/18:1(9Z)/22:1(9Z))
CL(14:1(9Z)/14:1(11Z)/18:1(9Z)/24:0) + Water => Myristoleic acid + MLCL(0:0/14:1(11Z)/18:1(9Z)/24:0)
CL(14:1(9Z)/14:1(11Z)/18:1(9Z)/24:1(11Z)) + Water => Myristoleic acid + MLCL(0:0/14:1(11Z)/18:1(9Z)/24:1(11Z))
CL(14:1(9Z)/14:1(11Z)/18:1(9Z)/24:1(9Z)) + Water => Myristoleic acid + MLCL(0:0/14:1(11Z)/18:1(9Z)/24:1(9Z))
CL(14:1(9Z)/14:1(11Z)/18:1(9Z)/26:0) + Water => Myristoleic acid + MLCL(0:0/14:1(11Z)/18:1(9Z)/26:0)
CL(14:1(9Z)/14:1(11Z)/18:1(9Z)/26:1(11Z)) + Water => Myristoleic acid + MLCL(0:0/14:1(11Z)/18:1(9Z)/26:1(11Z))
CL(14:1(9Z)/14:1(11Z)/18:1(9Z)/26:1(9Z)) + Water => Myristoleic acid + MLCL(0:0/14:1(11Z)/18:1(9Z)/26:1(9Z))
CL(14:1(9Z)/14:1(11Z)/20:0/20:1(11Z)) + Water => Myristoleic acid + MLCL(0:0/14:1(11Z)/20:0/20:1(11Z))
CL(14:1(9Z)/14:1(11Z)/20:0/20:1(13Z)) + Water => Myristoleic acid + MLCL(0:0/14:1(11Z)/20:0/20:1(13Z))
CL(14:1(9Z)/14:1(11Z)/20:0/22:0) + Water => Myristoleic acid + MLCL(0:0/14:1(11Z)/20:0/22:0)
CL(14:1(9Z)/14:1(11Z)/20:0/22:1(11Z)) + Water => Myristoleic acid + MLCL(0:0/14:1(11Z)/20:0/22:1(11Z))
CL(14:1(9Z)/14:1(11Z)/20:0/22:1(9Z)) + Water => Myristoleic acid + MLCL(0:0/14:1(11Z)/20:0/22:1(9Z))
CL(14:1(9Z)/14:1(11Z)/20:0/24:0) + Water => Myristoleic acid + MLCL(0:0/14:1(11Z)/20:0/24:0)
CL(14:1(9Z)/14:1(11Z)/20:0/24:1(11Z)) + Water => Myristoleic acid + MLCL(0:0/14:1(11Z)/20:0/24:1(11Z))
CL(14:1(9Z)/14:1(11Z)/20:0/24:1(9Z)) + Water => Myristoleic acid + MLCL(0:0/14:1(11Z)/20:0/24:1(9Z))
CL(14:1(9Z)/14:1(11Z)/20:1(11Z)/22:0) + Water => Myristoleic acid + MLCL(0:0/14:1(11Z)/20:1(11Z)/22:0)
CL(14:1(9Z)/14:1(11Z)/20:1(11Z)/22:1(11Z)) + Water => Myristoleic acid + MLCL(0:0/14:1(11Z)/20:1(11Z)/22:1(11Z))
CL(14:1(9Z)/14:1(11Z)/20:1(11Z)/22:1(9Z)) + Water => Myristoleic acid + MLCL(0:0/14:1(11Z)/20:1(11Z)/22:1(9Z))
CL(14:1(9Z)/14:1(11Z)/20:1(11Z)/24:0) + Water => Myristoleic acid + MLCL(0:0/14:1(11Z)/20:1(11Z)/24:0)
CL(14:1(9Z)/14:1(11Z)/20:1(11Z)/24:1(11Z)) + Water => Myristoleic acid + MLCL(0:0/14:1(11Z)/20:1(11Z)/24:1(11Z))
CL(14:1(9Z)/14:1(11Z)/20:1(11Z)/24:1(9Z)) + Water => Myristoleic acid + MLCL(0:0/14:1(11Z)/20:1(11Z)/24:1(9Z))
CL(14:1(9Z)/14:1(11Z)/20:1(13Z)/22:0) + Water => Myristoleic acid + MLCL(0:0/14:1(11Z)/20:1(13Z)/22:0)
CL(14:1(9Z)/14:1(11Z)/20:1(13Z)/22:1(11Z)) + Water => Myristoleic acid + MLCL(0:0/14:1(11Z)/20:1(13Z)/22:1(11Z))
CL(14:1(9Z)/14:1(11Z)/20:1(13Z)/22:1(9Z)) + Water => Myristoleic acid + MLCL(0:0/14:1(11Z)/20:1(13Z)/22:1(9Z))
CL(14:1(9Z)/14:1(11Z)/20:1(13Z)/24:0) + Water => Myristoleic acid + MLCL(0:0/14:1(11Z)/20:1(13Z)/24:0)
CL(14:1(9Z)/14:1(11Z)/20:1(13Z)/24:1(11Z)) + Water => Myristoleic acid + MLCL(0:0/14:1(11Z)/20:1(13Z)/24:1(11Z))
CL(14:1(9Z)/14:1(11Z)/20:1(13Z)/24:1(9Z)) + Water => Myristoleic acid + MLCL(0:0/14:1(11Z)/20:1(13Z)/24:1(9Z))
CL(14:1(9Z)/14:1(11Z)/22:0/22:1(11Z)) + Water => Myristoleic acid + MLCL(0:0/14:1(11Z)/22:0/22:1(11Z))
CL(14:1(9Z)/14:1(11Z)/22:0/22:1(9Z)) + Water => Myristoleic acid + MLCL(0:0/14:1(11Z)/22:0/22:1(9Z))
CL(14:1(9Z)/14:1(9Z)/14:1(11Z)/18:0) + Water => Myristoleic acid + MLCL(0:0/14:1(9Z)/14:1(11Z)/18:0)
CL(14:1(9Z)/14:1(9Z)/14:1(11Z)/18:1(11Z)) + Water => Myristoleic acid + MLCL(0:0/14:1(9Z)/14:1(11Z)/18:1(11Z))
CL(14:1(9Z)/14:1(9Z)/14:1(11Z)/18:1(9Z)) + Water => Myristoleic acid + MLCL(0:0/14:1(9Z)/14:1(11Z)/18:1(9Z))
CL(14:1(9Z)/14:1(9Z)/14:1(11Z)/20:0) + Water => Myristoleic acid + MLCL(0:0/14:1(9Z)/14:1(11Z)/20:0)
CL(14:1(9Z)/14:1(9Z)/14:1(11Z)/20:1(11Z)) + Water => Myristoleic acid + MLCL(0:0/14:1(9Z)/14:1(11Z)/20:1(11Z))
CL(14:1(9Z)/14:1(9Z)/14:1(11Z)/20:1(13Z)) + Water => Myristoleic acid + MLCL(0:0/14:1(9Z)/14:1(11Z)/20:1(13Z))
CL(14:1(9Z)/14:1(9Z)/14:1(11Z)/22:0) + Water => Myristoleic acid + MLCL(0:0/14:1(9Z)/14:1(11Z)/22:0)
CL(14:1(9Z)/14:1(9Z)/14:1(11Z)/22:1(11Z)) + Water => Myristoleic acid + MLCL(0:0/14:1(9Z)/14:1(11Z)/22:1(11Z))
CL(14:1(9Z)/14:1(9Z)/14:1(11Z)/22:1(9Z)) + Water => Myristoleic acid + MLCL(0:0/14:1(9Z)/14:1(11Z)/22:1(9Z))
CL(14:1(9Z)/14:1(9Z)/14:1(11Z)/24:0) + Water => Myristoleic acid + MLCL(0:0/14:1(9Z)/14:1(11Z)/24:0)
CL(14:1(9Z)/14:1(9Z)/14:1(11Z)/24:1(11Z)) + Water => Myristoleic acid + MLCL(0:0/14:1(9Z)/14:1(11Z)/24:1(11Z))
CL(14:1(9Z)/14:1(9Z)/14:1(11Z)/24:1(9Z)) + Water => Myristoleic acid + MLCL(0:0/14:1(9Z)/14:1(11Z)/24:1(9Z))
CL(14:1(9Z)/14:1(9Z)/14:1(11Z)/26:0) + Water => Myristoleic acid + MLCL(0:0/14:1(9Z)/14:1(11Z)/26:0)
CL(14:1(9Z)/14:1(9Z)/14:1(11Z)/26:1(11Z)) + Water => Myristoleic acid + MLCL(0:0/14:1(9Z)/14:1(11Z)/26:1(11Z))
CL(14:1(9Z)/14:1(9Z)/14:1(11Z)/26:1(9Z)) + Water => Myristoleic acid + MLCL(0:0/14:1(9Z)/14:1(11Z)/26:1(9Z))
CL(14:1(9Z)/14:1(9Z)/14:1(11Z)/28:0) + Water => Myristoleic acid + MLCL(0:0/14:1(9Z)/14:1(11Z)/28:0)
CL(14:1(9Z)/14:1(9Z)/14:1(11Z)/28:1(11Z)) + Water => Myristoleic acid + MLCL(0:0/14:1(9Z)/14:1(11Z)/28:1(11Z))
CL(14:1(9Z)/14:1(9Z)/14:1(11Z)/28:1(9Z)) + Water => Myristoleic acid + MLCL(0:0/14:1(9Z)/14:1(11Z)/28:1(9Z))
CL(14:1(9Z)/14:1(9Z)/14:1(11Z)/30:0) + Water => Myristoleic acid + MLCL(0:0/14:1(9Z)/14:1(11Z)/30:0)
CL(14:1(9Z)/14:1(9Z)/14:1(9Z)/18:0) + Water => Myristoleic acid + MLCL(0:0/14:1(9Z)/14:1(9Z)/18:0)
CL(14:1(9Z)/14:1(9Z)/14:1(9Z)/18:1(11Z)) + Water => Myristoleic acid + MLCL(0:0/14:1(9Z)/14:1(9Z)/18:1(11Z))
CL(14:1(9Z)/14:1(9Z)/14:1(9Z)/18:1(9Z)) + Water => Myristoleic acid + MLCL(0:0/14:1(9Z)/14:1(9Z)/18:1(9Z))
CL(14:1(9Z)/14:1(9Z)/14:1(9Z)/20:0) + Water => Myristoleic acid + MLCL(0:0/14:1(9Z)/14:1(9Z)/20:0)
CL(14:1(9Z)/14:1(9Z)/14:1(9Z)/20:1(11Z)) + Water => Myristoleic acid + MLCL(0:0/14:1(9Z)/14:1(9Z)/20:1(11Z))
CL(14:1(9Z)/14:1(9Z)/14:1(9Z)/20:1(13Z)) + Water => Myristoleic acid + MLCL(0:0/14:1(9Z)/14:1(9Z)/20:1(13Z))
CL(14:1(9Z)/14:1(9Z)/14:1(9Z)/22:0) + Water => Myristoleic acid + MLCL(0:0/14:1(9Z)/14:1(9Z)/22:0)
CL(14:1(9Z)/14:1(9Z)/14:1(9Z)/22:1(11Z)) + Water => Myristoleic acid + MLCL(0:0/14:1(9Z)/14:1(9Z)/22:1(11Z))
CL(14:1(9Z)/14:1(9Z)/14:1(9Z)/22:1(9Z)) + Water => Myristoleic acid + MLCL(0:0/14:1(9Z)/14:1(9Z)/22:1(9Z))
CL(14:1(9Z)/14:1(9Z)/14:1(9Z)/24:0) + Water => Myristoleic acid + MLCL(0:0/14:1(9Z)/14:1(9Z)/24:0)
CL(14:1(9Z)/14:1(9Z)/14:1(9Z)/24:1(11Z)) + Water => Myristoleic acid + MLCL(0:0/14:1(9Z)/14:1(9Z)/24:1(11Z))
CL(14:1(9Z)/14:1(9Z)/14:1(9Z)/24:1(9Z)) + Water => Myristoleic acid + MLCL(0:0/14:1(9Z)/14:1(9Z)/24:1(9Z))
CL(14:1(9Z)/14:1(9Z)/14:1(9Z)/26:0) + Water => Myristoleic acid + MLCL(0:0/14:1(9Z)/14:1(9Z)/26:0)
CL(14:1(9Z)/14:1(9Z)/14:1(9Z)/26:1(11Z)) + Water => Myristoleic acid + MLCL(0:0/14:1(9Z)/14:1(9Z)/26:1(11Z))
CL(14:1(9Z)/14:1(9Z)/14:1(9Z)/26:1(9Z)) + Water => Myristoleic acid + MLCL(0:0/14:1(9Z)/14:1(9Z)/26:1(9Z))
CL(14:1(9Z)/14:1(9Z)/14:1(9Z)/28:0) + Water => Myristoleic acid + MLCL(0:0/14:1(9Z)/14:1(9Z)/28:0)
CL(14:1(9Z)/14:1(9Z)/14:1(9Z)/28:1(11Z)) + Water => Myristoleic acid + MLCL(0:0/14:1(9Z)/14:1(9Z)/28:1(11Z))
CL(14:1(9Z)/14:1(9Z)/14:1(9Z)/28:1(9Z)) + Water => Myristoleic acid + MLCL(0:0/14:1(9Z)/14:1(9Z)/28:1(9Z))
CL(14:1(9Z)/14:1(9Z)/14:1(9Z)/30:0) + Water => Myristoleic acid + MLCL(0:0/14:1(9Z)/14:1(9Z)/30:0)
CL(14:1(9Z)/14:1(9Z)/15:0/23:1(11Z)) + Water => Myristoleic acid + MLCL(0:0/14:1(9Z)/15:0/23:1(11Z))
CL(14:1(9Z)/14:1(9Z)/15:0/23:1(9Z)) + Water => Myristoleic acid + MLCL(0:0/14:1(9Z)/15:0/23:1(9Z))
CL(14:1(9Z)/14:1(9Z)/15:0/25:0) + Water => Myristoleic acid + MLCL(0:0/14:1(9Z)/15:0/25:0)
CL(14:1(9Z)/14:1(9Z)/15:0/25:1(11Z)) + Water => Myristoleic acid + MLCL(0:0/14:1(9Z)/15:0/25:1(11Z))
CL(14:1(9Z)/14:1(9Z)/15:0/25:1(9Z)) + Water => Myristoleic acid + MLCL(0:0/14:1(9Z)/15:0/25:1(9Z))
CL(14:1(9Z)/14:1(9Z)/15:0/27:0) + Water => Myristoleic acid + MLCL(0:0/14:1(9Z)/15:0/27:0)

Enzyme or complex: Cardiolipin-specific phospholipase (Cardiolipin-specific deacylase 1, mitochondrial, CLD1, UniProt P53264) (part 27 of 37)